Organism: Fusobacterium nucleatum subsp. vincentii 3_1_27
Category: Metabolite Pathway / Metabolic
Propagated by homology from SMP0001001

Summary
The biosynthesis of shikimate starts with D-Erythrose-4-phosphate getting transformed into 3-deoxy-D-arabino-heptulosonate-7-phosphate through a phospho-2-dehydro-3-deoxyheptonate aldolase. This is followed by a 3-dehydroquinate synthase converting the 3-deoxy-D-arabino-heptulosonate-7-phosphate into a 3-dehydroquinate which in turn is conveted to 3-dehydroshikimate through a 3-dehydroquinate dehydratase. A this point 3-dehydroshikimate can be turned into Shikimic acid through 2 different reactions involving an NADPH driven Quinate/shikimate dehydrogenase or a NADPH driven shikimate dehydrogenase 2. Shikimate can also be transported through a shikimate:H+ symporter.

Pathway: Secondary Metabolites: Shikimate Pathway (SMP0467428)